Organism: Escherichia coli (strain 55989 / EAEC)
Category: Metabolite Pathway / Metabolic
Propagated by homology from SMP0641433

Description:
Phospholipids are membrane components in E. coli. The major phospholipids of E. coli are phosphatidylethanolamine, phosphatidylglycerol, and cardiolipin. All phospholipids contain sn-glycerol-3-phosphate esterified with fatty acids at the sn-1 and sn-2 positions. The reaction starts from a glycerone phosphate (dihydroxyacetone phosphate) produced in glycolysis. The glycerone phosphate is transformed into an sn-glycerol 3-phosphate (glycerol 3 phosphate) by NADPH-driven glycerol-3-phosphate dehydrogenase. sn-Glycerol 3-phosphate is transformed to a 1-acyl-sn-glycerol 3-phosphate (lysophosphatidic acid). This can be achieved by an sn-glycerol-3-phosphate acyltransferase that interacts either with a long-chain acyl-CoA or with an acyl-[acp]. The 1-acyl-sn-glycerol 3-phosphate is transformed into a 1,2-diacyl-sn-glycerol 3-phosphate (phosphatidic acid) through a 1-acylglycerol-3-phosphate O-acyltransferase. This compound is then converted into a CPD-diacylglycerol through a CTP phosphatidate cytididyltransferase. CPD-diacylglycerol can be transformed either into an L-1-phosphatidylserine or an L-1-phosphatidylglycerol-phosphate through a phosphatidylserine synthase or a phosphatidylglycerophosphate synthase, respectively. The L-1-phosphatidylserine transforms into L-1-phosphatidylethanolamine through a phosphatidylserine decarboxylase. On the other hand, L-1-phosphatidylglycerol-phosphate gets transformed into an L-1-phosphatidyl-glycerol through a phosphatidylglycerophosphatase. These 2 products combine to produce a cardiolipin and an ethanolamine. The L-1 phosphatidyl-glycerol can also interact with cardiolipin synthase resulting in a glycerol and a cardiolipin.

References:
PMID 19165319

Pathway: Cardiolipin Biosynthesis CL(16:0/17:0cycw7/17:0cycw7/14:0) (SMP0670238)